A KEGG organism pathway
Organism: Rhodococcus sp. RCBS9 (Prokaryotes > Bacteria > Actinomycetota > Rhodococcus)
Derived from the reference map by orthology, which does not show that the pathway is active here.
Only part of this genome's gene assignments is listed here.

[Reactions]
  Acetyl-CoA <=> Acetyl phosphate. Acetyl-CoA + Orthophosphate <=> CoA + Acetyl phosphate (R00230, EC 2.3.1.8). Catalysed by phosphate acetyltransferase: pta (P0M12_19715).

The pathway described above: Taurine and hypotaurine metabolism - Rhodococcus sp. RCBS9
KEGG pathway rhrc00430
Class: Metabolism > Metabolism of other amino acids

[Modules complete in this genome]
  Phosphate acetyltransferase-acetate kinase pathway, acetyl-CoA => acetate (M00579)
